De Novo Triacylglycerol Biosynthesis TG(16:0/14:1(9Z)/18:2(9Z,12Z)) (SMP0017777, PW018652)

Organism: Homo sapiens
Category: Metabolic

Description
A triglyceride (TG, triacylglycerol, TAG, or triacylglyceride) is an ester derived from glycerol and three fatty acids. Triglycerides are the main constituents of body fat in humans and other animals, as well as vegetable fat. They are also present in the blood to enable the bidirectional transference of adipose fat and blood glucose from the liver, and are a major component of human skin oils. (Wikipedia) De novo biosynthesis of triglycerides is also known as the phosphatidic acid pathway, and it is mainly associated with the liver and adipose tissue. All membrane-localized enzymes are coloured dark green in the image. First, dihydroxyacetone phosphate (or glycerone phosphate) from glycolysis is used by the cytosolic enzyme glycerol-3-phosphate dehydrogenase [NAD(+)] to synthesize sn-glycerol 3-phosphate. Second, the mitochondrial outer membrane enzyme glycerol-3-phosphate acyltransferase esterifies an acyl-group to the sn-1 position of sn-glycerol 3-phosphate to form 1-acyl-sn-glycerol 3-phosphate (lysophosphatidic acid or LPA). The next three steps are localized to the endoplasmic reticulum membrane. The enzyme 1-acyl-sn-glycerol-3-phosphate acyltransferase converts LPA into phosphatidic acid (1,2-diacyl-sn-glycerol 3-phosphate) by esterifying an acyl-group to the sn-2 position of the glycerol backbone. Next, magnesium-dependent phosphatidate phosphatase catalyzes the conversion of phosphatidic acid into diacylglycerol. Last, the enzyme diacylglycerol O-acyltransferase synthesizes triacylglycerol from diacylglycerol and a fatty acyl-CoA.

Steps
1. NADH + Dihydroxyacetone phosphate + Hydrogen Ion => NAD + Glycerol 3-phosphate; catalyst: Glycerol-3-phosphate dehydrogenase [NAD(+)], cytoplasmic (GPD1)
2. Palmityl-CoA + Glycerol 3-phosphate => Coenzyme A + LPA(16:0/0:0); catalyst: Glycerol-3-phosphate acyltransferase 1, mitochondrial (GPAM)
3. Myristoleoyl-CoA + LPA(16:0/0:0) => Coenzyme A + PA(16:0/14:1(9Z)); catalyst: 1-acyl-sn-glycerol-3-phosphate acyltransferase alpha (AGPAT1)
4. Water + PA(16:0/14:1(9Z)) => DG(16:0/14:1(9Z)/0:0) + Phosphate; catalyst: Phosphatidate phosphatase LPIN1 (LPIN1)
5. Linoleoyl-CoA + DG(16:0/14:1(9Z)/0:0) => Coenzyme A + TG(16:0/14:1(9Z)/18:2(9Z,12Z)); catalyst: Diacylglycerol O-acyltransferase 1 (DGAT1)

Linked pathways
Glycolysis via Dihydroxyacetone phosphate

Proteins
Glycerol-3-phosphate acyltransferase 1, mitochondrial (GPAM, Q9HCL2); Glycerol-3-phosphate dehydrogenase [NAD(+)], cytoplasmic (GPD1, P21695); 1-acyl-sn-glycerol-3-phosphate acyltransferase alpha (AGPAT1, Q99943); Diacylglycerol O-acyltransferase 1 (DGAT1, O75907); Phosphatidate phosphatase LPIN1 (LPIN1, Q14693)

Metabolites
Coenzyme A; DG(16:0/14:1(9Z)/0:0); Dihydroxyacetone phosphate; Glycerol 3-phosphate; Hydrogen Ion; LPA(16:0/0:0); Linoleoyl-CoA; Myristoleoyl-CoA; NAD; NADH; PA(16:0/14:1(9Z)); Palmityl-CoA; Phosphate; TG(16:0/14:1(9Z)/18:2(9Z,12Z)); Water

References
PMID 18238778, PMID 21873652, PMID 16214399, PMID 8944226, PMID 24549054, PMID 7772607, PMID 14702039, PMID 17974005